Phosphatidylserine decarboxylase (Phosphatidylserine decarboxylase proenzyme, mitochondrial, Pisd, UniProt Q8BSF4) (part 2 of 2)

Organism: Mus musculus

Reactions catalysed:
PS(18:3(6Z,9Z,12Z)/24:0) => PE(18:3(6Z,9Z,12Z)/24:0) + Carbon dioxide
PS(18:3(6Z,9Z,12Z)/24:1(15Z)) => PE(18:3(6Z,9Z,12Z)/24:1(15Z)) + Carbon dioxide
PS(18:3(9Z,12Z,15Z)/18:3(9Z,12Z,15Z)) => PE(18:3(9Z,12Z,15Z)/18:3(9Z,12Z,15Z)) + Carbon dioxide
PS(18:3(9Z,12Z,15Z)/18:4(6Z,9Z,12Z,15Z)) => PE(18:3(9Z,12Z,15Z)/18:4(6Z,9Z,12Z,15Z)) + Carbon dioxide
PS(18:3(9Z,12Z,15Z)/20:0) => PE(18:3(9Z,12Z,15Z)/20:0) + Carbon dioxide
PS(18:3(9Z,12Z,15Z)/20:1(11Z)) => PE(18:3(9Z,12Z,15Z)/20:1(11Z)) + Carbon dioxide
PS(18:3(9Z,12Z,15Z)/20:2(11Z,14Z)) => PE(18:3(9Z,12Z,15Z)/20:2(11Z,14Z)) + Carbon dioxide
PS(18:3(9Z,12Z,15Z)/20:3(5Z,8Z,11Z)) => PE(18:3(9Z,12Z,15Z)/20:3(5Z,8Z,11Z)) + Carbon dioxide
PS(18:3(9Z,12Z,15Z)/20:3(8Z,11Z,14Z)) => PE(18:3(9Z,12Z,15Z)/20:3(8Z,11Z,14Z)) + Carbon dioxide
PS(18:3(9Z,12Z,15Z)/20:4(5Z,8Z,11Z,14Z)) => PE(18:3(9Z,12Z,15Z)/20:4(5Z,8Z,11Z,14Z)) + Carbon dioxide
PS(18:3(9Z,12Z,15Z)/20:4(8Z,11Z,14Z,17Z)) => PE(18:3(9Z,12Z,15Z)/20:4(8Z,11Z,14Z,17Z)) + Carbon dioxide
PS(18:3(9Z,12Z,15Z)/20:5(5Z,8Z,11Z,14Z,17Z)) => PE(18:3(9Z,12Z,15Z)/20:5(5Z,8Z,11Z,14Z,17Z)) + Carbon dioxide
PS(18:3(9Z,12Z,15Z)/22:0) => PE(18:3(9Z,12Z,15Z)/22:0) + Carbon dioxide
PS(18:3(9Z,12Z,15Z)/22:1(13Z)) => PE(18:3(9Z,12Z,15Z)/22:1(13Z)) + Carbon dioxide
PS(18:3(9Z,12Z,15Z)/22:2(13Z,16Z)) => PE(18:3(9Z,12Z,15Z)/22:2(13Z,16Z)) + Carbon dioxide
PS(18:3(9Z,12Z,15Z)/22:4(7Z,10Z,13Z,16Z)) => PE(18:3(9Z,12Z,15Z)/22:4(7Z,10Z,13Z,16Z)) + Carbon dioxide
PS(18:3(9Z,12Z,15Z)/22:5(4Z,7Z,10Z,13Z,16Z)) => PE(18:3(9Z,12Z,15Z)/22:5(4Z,7Z,10Z,13Z,16Z)) + Carbon dioxide
PS(18:3(9Z,12Z,15Z)/22:5(7Z,10Z,13Z,16Z,19Z)) => PE(18:3(9Z,12Z,15Z)/22:5(7Z,10Z,13Z,16Z,19Z)) + Carbon dioxide
PS(18:3(9Z,12Z,15Z)/22:6(4Z,7Z,10Z,13Z,16Z,19Z)) => PE(18:3(9Z,12Z,15Z)/22:6(4Z,7Z,10Z,13Z,16Z,19Z)) + Carbon dioxide
PS(18:3(9Z,12Z,15Z)/24:0) => PE(18:3(9Z,12Z,15Z)/24:0) + Carbon dioxide
PS(18:3(9Z,12Z,15Z)/24:1(15Z)) => PE(18:3(9Z,12Z,15Z)/24:1(15Z)) + Carbon dioxide
PS(18:4(6Z,9Z,12Z,15Z)/18:4(6Z,9Z,12Z,15Z)) => PE(18:4(6Z,9Z,12Z,15Z)/18:4(6Z,9Z,12Z,15Z)) + Carbon dioxide
PS(18:4(6Z,9Z,12Z,15Z)/20:0) => PE(18:4(6Z,9Z,12Z,15Z)/20:0) + Carbon dioxide
PS(18:4(6Z,9Z,12Z,15Z)/20:1(11Z)) => PE(18:4(6Z,9Z,12Z,15Z)/20:1(11Z)) + Carbon dioxide
PS(18:4(6Z,9Z,12Z,15Z)/20:2(11Z,14Z)) => PE(18:4(6Z,9Z,12Z,15Z)/20:2(11Z,14Z)) + Carbon dioxide
PS(18:4(6Z,9Z,12Z,15Z)/20:3(5Z,8Z,11Z)) => PE(18:4(6Z,9Z,12Z,15Z)/20:3(5Z,8Z,11Z)) + Carbon dioxide
PS(18:4(6Z,9Z,12Z,15Z)/20:3(8Z,11Z,14Z)) => PE(18:4(6Z,9Z,12Z,15Z)/20:3(8Z,11Z,14Z)) + Carbon dioxide
PS(18:4(6Z,9Z,12Z,15Z)/20:4(5Z,8Z,11Z,14Z)) => PE(18:4(6Z,9Z,12Z,15Z)/20:4(5Z,8Z,11Z,14Z)) + Carbon dioxide
PS(18:4(6Z,9Z,12Z,15Z)/20:4(8Z,11Z,14Z,17Z)) => PE(18:4(6Z,9Z,12Z,15Z)/20:4(8Z,11Z,14Z,17Z)) + Carbon dioxide
PS(18:4(6Z,9Z,12Z,15Z)/20:5(5Z,8Z,11Z,14Z,17Z)) => PE(18:4(6Z,9Z,12Z,15Z)/20:5(5Z,8Z,11Z,14Z,17Z)) + Carbon dioxide
PS(18:4(6Z,9Z,12Z,15Z)/22:0) => PE(18:4(6Z,9Z,12Z,15Z)/22:0) + Carbon dioxide
PS(18:4(6Z,9Z,12Z,15Z)/22:1(13Z)) => PE(18:4(6Z,9Z,12Z,15Z)/22:1(13Z)) + Carbon dioxide
PS(18:4(6Z,9Z,12Z,15Z)/22:2(13Z,16Z)) => PE(18:4(6Z,9Z,12Z,15Z)/22:2(13Z,16Z)) + Carbon dioxide
PS(18:4(6Z,9Z,12Z,15Z)/22:4(7Z,10Z,13Z,16Z)) => PE(18:4(6Z,9Z,12Z,15Z)/22:4(7Z,10Z,13Z,16Z)) + Carbon dioxide
PS(18:4(6Z,9Z,12Z,15Z)/22:5(4Z,7Z,10Z,13Z,16Z)) => PE(18:4(6Z,9Z,12Z,15Z)/22:5(4Z,7Z,10Z,13Z,16Z)) + Carbon dioxide
PS(18:4(6Z,9Z,12Z,15Z)/22:5(7Z,10Z,13Z,16Z,19Z)) => PE(18:4(6Z,9Z,12Z,15Z)/22:5(7Z,10Z,13Z,16Z,19Z)) + Carbon dioxide
PS(18:4(6Z,9Z,12Z,15Z)/22:6(4Z,7Z,10Z,13Z,16Z,19Z)) => PE(18:4(6Z,9Z,12Z,15Z)/22:6(4Z,7Z,10Z,13Z,16Z,19Z)) + Carbon dioxide
PS(18:4(6Z,9Z,12Z,15Z)/24:0) => PE(18:4(6Z,9Z,12Z,15Z)/24:0) + Carbon dioxide
PS(18:4(6Z,9Z,12Z,15Z)/24:1(15Z)) => PE(18:4(6Z,9Z,12Z,15Z)/24:1(15Z)) + Carbon dioxide
PS(20:0/20:0) => PE(20:0/20:0) + Carbon dioxide
PS(20:0/20:1(11Z)) => PE(20:0/20:1(11Z)) + Carbon dioxide
PS(20:0/20:2(11Z,14Z)) => PE(20:0/20:2(11Z,14Z)) + Carbon dioxide
PS(20:0/20:3(5Z,8Z,11Z)) => PE(20:0/20:3(5Z,8Z,11Z)) + Carbon dioxide
PS(20:0/20:3(8Z,11Z,14Z)) => PE(20:0/20:3(8Z,11Z,14Z)) + Carbon dioxide
PS(20:0/20:4(5Z,8Z,11Z,14Z)) => PE(20:0/20:4(5Z,8Z,11Z,14Z)) + Carbon dioxide
PS(20:0/20:4(8Z,11Z,14Z,17Z)) => PE(20:0/20:4(8Z,11Z,14Z,17Z)) + Carbon dioxide
PS(20:0/20:5(5Z,8Z,11Z,14Z,17Z)) => PE(20:0/20:5(5Z,8Z,11Z,14Z,17Z)) + Carbon dioxide
PS(20:0/22:0) => PE(20:0/22:0) + Carbon dioxide
PS(20:0/22:1(13Z)) => PE(20:0/22:1(13Z)) + Carbon dioxide
PS(20:0/22:2(13Z,16Z)) => PE(20:0/22:2(13Z,16Z)) + Carbon dioxide
PS(20:0/22:4(7Z,10Z,13Z,16Z)) => PE(20:0/22:4(7Z,10Z,13Z,16Z)) + Carbon dioxide
PS(20:0/22:5(4Z,7Z,10Z,13Z,16Z)) => PE(20:0/22:5(4Z,7Z,10Z,13Z,16Z)) + Carbon dioxide
PS(20:0/22:5(7Z,10Z,13Z,16Z,19Z)) => PE(20:0/22:5(7Z,10Z,13Z,16Z,19Z)) + Carbon dioxide
PS(20:0/22:6(4Z,7Z,10Z,13Z,16Z,19Z)) => PE(20:0/22:6(4Z,7Z,10Z,13Z,16Z,19Z)) + Carbon dioxide
PS(20:0/24:0) => PE(20:0/24:0) + Carbon dioxide
PS(20:0/24:1(15Z)) => PE(20:0/24:1(15Z)) + Carbon dioxide
PS(20:1(11Z)/20:1(11Z)) => PE(20:1(11Z)/20:1(11Z)) + Carbon dioxide
PS(20:1(11Z)/20:2(11Z,14Z)) => PE(20:1(11Z)/20:2(11Z,14Z)) + Carbon dioxide
PS(20:1(11Z)/20:3(5Z,8Z,11Z)) => PE(20:1(11Z)/20:3(5Z,8Z,11Z)) + Carbon dioxide
PS(20:1(11Z)/20:3(8Z,11Z,14Z)) => PE(20:1(11Z)/20:3(8Z,11Z,14Z)) + Carbon dioxide
PS(20:1(11Z)/20:4(5Z,8Z,11Z,14Z)) => PE(20:1(11Z)/20:4(5Z,8Z,11Z,14Z)) + Carbon dioxide
PS(20:1(11Z)/20:4(8Z,11Z,14Z,17Z)) => PE(20:1(11Z)/20:4(8Z,11Z,14Z,17Z)) + Carbon dioxide
PS(20:1(11Z)/20:5(5Z,8Z,11Z,14Z,17Z)) => PE(20:1(11Z)/20:5(5Z,8Z,11Z,14Z,17Z)) + Carbon dioxide
PS(20:1(11Z)/22:0) => PE(20:1(11Z)/22:0) + Carbon dioxide
PS(20:1(11Z)/22:1(13Z)) => PE(20:1(11Z)/22:1(13Z)) + Carbon dioxide
PS(20:1(11Z)/22:2(13Z,16Z)) => PE(20:1(11Z)/22:2(13Z,16Z)) + Carbon dioxide
PS(20:1(11Z)/22:4(7Z,10Z,13Z,16Z)) => PE(20:1(11Z)/22:4(7Z,10Z,13Z,16Z)) + Carbon dioxide
PS(20:1(11Z)/22:5(4Z,7Z,10Z,13Z,16Z)) => PE(20:1(11Z)/22:5(4Z,7Z,10Z,13Z,16Z)) + Carbon dioxide
PS(20:1(11Z)/22:5(7Z,10Z,13Z,16Z,19Z)) => PE(20:1(11Z)/22:5(7Z,10Z,13Z,16Z,19Z)) + Carbon dioxide
PS(20:1(11Z)/22:6(4Z,7Z,10Z,13Z,16Z,19Z)) => PE(20:1(11Z)/22:6(4Z,7Z,10Z,13Z,16Z,19Z)) + Carbon dioxide
PS(20:1(11Z)/24:0) => PE(20:1(11Z)/24:0) + Carbon dioxide
PS(20:1(11Z)/24:1(15Z)) => PE(20:1(11Z)/24:1(15Z)) + Carbon dioxide
PS(20:2(11Z,14Z)/20:2(11Z,14Z)) => PE(20:2(11Z,14Z)/20:2(11Z,14Z)) + Carbon dioxide
PS(20:2(11Z,14Z)/20:3(5Z,8Z,11Z)) => PE(20:2(11Z,14Z)/20:3(5Z,8Z,11Z)) + Carbon dioxide
PS(20:2(11Z,14Z)/20:3(8Z,11Z,14Z)) => PE(20:2(11Z,14Z)/20:3(8Z,11Z,14Z)) + Carbon dioxide
PS(20:2(11Z,14Z)/20:4(5Z,8Z,11Z,14Z)) => PE(20:2(11Z,14Z)/20:4(5Z,8Z,11Z,14Z)) + Carbon dioxide
PS(20:2(11Z,14Z)/20:4(8Z,11Z,14Z,17Z)) => PE(20:2(11Z,14Z)/20:4(8Z,11Z,14Z,17Z)) + Carbon dioxide
PS(20:2(11Z,14Z)/20:5(5Z,8Z,11Z,14Z,17Z)) => PE(20:2(11Z,14Z)/20:5(5Z,8Z,11Z,14Z,17Z)) + Carbon dioxide
PS(20:2(11Z,14Z)/22:0) => PE(20:2(11Z,14Z)/22:0) + Carbon dioxide
PS(20:2(11Z,14Z)/22:1(13Z)) => PE(20:2(11Z,14Z)/22:1(13Z)) + Carbon dioxide
PS(20:2(11Z,14Z)/22:2(13Z,16Z)) => PE(20:2(11Z,14Z)/22:2(13Z,16Z)) + Carbon dioxide
PS(20:2(11Z,14Z)/22:4(7Z,10Z,13Z,16Z)) => PE(20:2(11Z,14Z)/22:4(7Z,10Z,13Z,16Z)) + Carbon dioxide
PS(20:2(11Z,14Z)/22:5(4Z,7Z,10Z,13Z,16Z)) => PE(20:2(11Z,14Z)/22:5(4Z,7Z,10Z,13Z,16Z)) + Carbon dioxide
PS(20:2(11Z,14Z)/22:5(7Z,10Z,13Z,16Z,19Z)) => PE(20:2(11Z,14Z)/22:5(7Z,10Z,13Z,16Z,19Z)) + Carbon dioxide
PS(20:2(11Z,14Z)/22:6(4Z,7Z,10Z,13Z,16Z,19Z)) => PE(20:2(11Z,14Z)/22:6(4Z,7Z,10Z,13Z,16Z,19Z)) + Carbon dioxide
PS(20:2(11Z,14Z)/24:0) => PE(20:2(11Z,14Z)/24:0) + Carbon dioxide
PS(20:2(11Z,14Z)/24:1(15Z)) => PE(20:2(11Z,14Z)/24:1(15Z)) + Carbon dioxide
PS(20:3(5Z,8Z,11Z)/20:3(5Z,8Z,11Z)) => PE(20:3(5Z,8Z,11Z)/20:3(5Z,8Z,11Z)) + Carbon dioxide
PS(20:3(5Z,8Z,11Z)/20:3(8Z,11Z,14Z)) => PE(20:3(5Z,8Z,11Z)/20:3(8Z,11Z,14Z)) + Carbon dioxide
PS(20:3(5Z,8Z,11Z)/20:4(5Z,8Z,11Z,14Z)) => PE(20:3(5Z,8Z,11Z)/20:4(5Z,8Z,11Z,14Z)) + Carbon dioxide
PS(20:3(5Z,8Z,11Z)/20:4(8Z,11Z,14Z,17Z)) => PE(20:3(5Z,8Z,11Z)/20:4(8Z,11Z,14Z,17Z)) + Carbon dioxide
PS(20:3(5Z,8Z,11Z)/20:5(5Z,8Z,11Z,14Z,17Z)) => PE(20:3(5Z,8Z,11Z)/20:5(5Z,8Z,11Z,14Z,17Z)) + Carbon dioxide
PS(20:3(5Z,8Z,11Z)/22:0) => PE(20:3(5Z,8Z,11Z)/22:0) + Carbon dioxide
PS(20:3(5Z,8Z,11Z)/22:1(13Z)) => PE(20:3(5Z,8Z,11Z)/22:1(13Z)) + Carbon dioxide
PS(20:3(5Z,8Z,11Z)/22:2(13Z,16Z)) => PE(20:3(5Z,8Z,11Z)/22:2(13Z,16Z)) + Carbon dioxide
PS(20:3(5Z,8Z,11Z)/22:4(7Z,10Z,13Z,16Z)) => PE(20:3(5Z,8Z,11Z)/22:4(7Z,10Z,13Z,16Z)) + Carbon dioxide
PS(20:3(5Z,8Z,11Z)/22:5(4Z,7Z,10Z,13Z,16Z)) => PE(20:3(5Z,8Z,11Z)/22:5(4Z,7Z,10Z,13Z,16Z)) + Carbon dioxide
PS(20:3(5Z,8Z,11Z)/22:5(7Z,10Z,13Z,16Z,19Z)) => PE(20:3(5Z,8Z,11Z)/22:5(7Z,10Z,13Z,16Z,19Z)) + Carbon dioxide
PS(20:3(5Z,8Z,11Z)/22:6(4Z,7Z,10Z,13Z,16Z,19Z)) => PE(20:3(5Z,8Z,11Z)/22:6(4Z,7Z,10Z,13Z,16Z,19Z)) + Carbon dioxide
PS(20:3(5Z,8Z,11Z)/24:0) => PE(20:3(5Z,8Z,11Z)/24:0) + Carbon dioxide
PS(20:3(5Z,8Z,11Z)/24:1(15Z)) => PE(20:3(5Z,8Z,11Z)/24:1(15Z)) + Carbon dioxide
PS(20:3(8Z,11Z,14Z)/20:3(8Z,11Z,14Z)) => PE(20:3(8Z,11Z,14Z)/20:3(8Z,11Z,14Z)) + Carbon dioxide
PS(20:3(8Z,11Z,14Z)/20:4(5Z,8Z,11Z,14Z)) => PE(20:3(8Z,11Z,14Z)/20:4(5Z,8Z,11Z,14Z)) + Carbon dioxide
PS(20:3(8Z,11Z,14Z)/20:4(8Z,11Z,14Z,17Z)) => PE(20:3(8Z,11Z,14Z)/20:4(8Z,11Z,14Z,17Z)) + Carbon dioxide
PS(20:3(8Z,11Z,14Z)/20:5(5Z,8Z,11Z,14Z,17Z)) => PE(20:3(8Z,11Z,14Z)/20:5(5Z,8Z,11Z,14Z,17Z)) + Carbon dioxide
PS(20:3(8Z,11Z,14Z)/22:0) => PE(20:3(8Z,11Z,14Z)/22:0) + Carbon dioxide
PS(20:3(8Z,11Z,14Z)/22:1(13Z)) => PE(20:3(8Z,11Z,14Z)/22:1(13Z)) + Carbon dioxide
PS(20:3(8Z,11Z,14Z)/22:2(13Z,16Z)) => PE(20:3(8Z,11Z,14Z)/22:2(13Z,16Z)) + Carbon dioxide
PS(20:3(8Z,11Z,14Z)/22:4(7Z,10Z,13Z,16Z)) => PE(20:3(8Z,11Z,14Z)/22:4(7Z,10Z,13Z,16Z)) + Carbon dioxide
PS(20:3(8Z,11Z,14Z)/22:5(4Z,7Z,10Z,13Z,16Z)) => PE(20:3(8Z,11Z,14Z)/22:5(4Z,7Z,10Z,13Z,16Z)) + Carbon dioxide
PS(20:3(8Z,11Z,14Z)/22:5(7Z,10Z,13Z,16Z,19Z)) => PE(20:3(8Z,11Z,14Z)/22:5(7Z,10Z,13Z,16Z,19Z)) + Carbon dioxide
PS(20:3(8Z,11Z,14Z)/22:6(4Z,7Z,10Z,13Z,16Z,19Z)) => PE(20:3(8Z,11Z,14Z)/22:6(4Z,7Z,10Z,13Z,16Z,19Z)) + Carbon dioxide
PS(20:3(8Z,11Z,14Z)/24:0) => PE(20:3(8Z,11Z,14Z)/24:0) + Carbon dioxide
PS(20:3(8Z,11Z,14Z)/24:1(15Z)) => PE(20:3(8Z,11Z,14Z)/24:1(15Z)) + Carbon dioxide
PS(20:4(5Z,8Z,11Z,14Z)/20:4(5Z,8Z,11Z,14Z)) => PE(20:4(5Z,8Z,11Z,14Z)/20:4(5Z,8Z,11Z,14Z)) + Carbon dioxide
PS(20:4(5Z,8Z,11Z,14Z)/20:4(8Z,11Z,14Z,17Z)) => PE(20:4(5Z,8Z,11Z,14Z)/20:4(8Z,11Z,14Z,17Z)) + Carbon dioxide
PS(20:4(5Z,8Z,11Z,14Z)/20:5(5Z,8Z,11Z,14Z,17Z)) => PE(20:4(5Z,8Z,11Z,14Z)/20:5(5Z,8Z,11Z,14Z,17Z)) + Carbon dioxide
PS(20:4(5Z,8Z,11Z,14Z)/22:0) => PE(20:4(5Z,8Z,11Z,14Z)/22:0) + Carbon dioxide
PS(20:4(5Z,8Z,11Z,14Z)/22:1(13Z)) => PE(20:4(5Z,8Z,11Z,14Z)/22:1(13Z)) + Carbon dioxide
PS(20:4(5Z,8Z,11Z,14Z)/22:2(13Z,16Z)) => PE(20:4(5Z,8Z,11Z,14Z)/22:2(13Z,16Z)) + Carbon dioxide
PS(20:4(5Z,8Z,11Z,14Z)/22:4(7Z,10Z,13Z,16Z)) => PE(20:4(5Z,8Z,11Z,14Z)/22:4(7Z,10Z,13Z,16Z)) + Carbon dioxide
PS(20:4(5Z,8Z,11Z,14Z)/22:5(4Z,7Z,10Z,13Z,16Z)) => PE(20:4(5Z,8Z,11Z,14Z)/22:5(4Z,7Z,10Z,13Z,16Z)) + Carbon dioxide
PS(20:4(5Z,8Z,11Z,14Z)/22:5(7Z,10Z,13Z,16Z,19Z)) => PE(20:4(5Z,8Z,11Z,14Z)/22:5(7Z,10Z,13Z,16Z,19Z)) + Carbon dioxide
PS(20:4(5Z,8Z,11Z,14Z)/22:6(4Z,7Z,10Z,13Z,16Z,19Z)) => PE(20:4(5Z,8Z,11Z,14Z)/22:6(4Z,7Z,10Z,13Z,16Z,19Z)) + Carbon dioxide
PS(20:4(5Z,8Z,11Z,14Z)/24:0) => PE(20:4(5Z,8Z,11Z,14Z)/24:0) + Carbon dioxide
PS(20:4(5Z,8Z,11Z,14Z)/24:1(15Z)) => PE(20:4(5Z,8Z,11Z,14Z)/24:1(15Z)) + Carbon dioxide
PS(20:4(8Z,11Z,14Z,17Z)/20:4(8Z,11Z,14Z,17Z)) => PE(20:4(8Z,11Z,14Z,17Z)/20:4(8Z,11Z,14Z,17Z)) + Carbon dioxide
PS(20:4(8Z,11Z,14Z,17Z)/20:5(5Z,8Z,11Z,14Z,17Z)) => PE(20:4(8Z,11Z,14Z,17Z)/20:5(5Z,8Z,11Z,14Z,17Z)) + Carbon dioxide
PS(20:4(8Z,11Z,14Z,17Z)/22:0) => PE(20:4(8Z,11Z,14Z,17Z)/22:0) + Carbon dioxide
PS(20:4(8Z,11Z,14Z,17Z)/22:1(13Z)) => PE(20:4(8Z,11Z,14Z,17Z)/22:1(13Z)) + Carbon dioxide
PS(20:4(8Z,11Z,14Z,17Z)/22:2(13Z,16Z)) => PE(20:4(8Z,11Z,14Z,17Z)/22:2(13Z,16Z)) + Carbon dioxide
PS(20:4(8Z,11Z,14Z,17Z)/22:4(7Z,10Z,13Z,16Z)) => PE(20:4(8Z,11Z,14Z,17Z)/22:4(7Z,10Z,13Z,16Z)) + Carbon dioxide
PS(20:4(8Z,11Z,14Z,17Z)/22:5(4Z,7Z,10Z,13Z,16Z)) => PE(20:4(8Z,11Z,14Z,17Z)/22:5(4Z,7Z,10Z,13Z,16Z)) + Carbon dioxide
PS(20:4(8Z,11Z,14Z,17Z)/22:5(7Z,10Z,13Z,16Z,19Z)) => PE(20:4(8Z,11Z,14Z,17Z)/22:5(7Z,10Z,13Z,16Z,19Z)) + Carbon dioxide
PS(20:4(8Z,11Z,14Z,17Z)/22:6(4Z,7Z,10Z,13Z,16Z,19Z)) => PE(20:4(8Z,11Z,14Z,17Z)/22:6(4Z,7Z,10Z,13Z,16Z,19Z)) + Carbon dioxide
PS(20:4(8Z,11Z,14Z,17Z)/24:0) => PE(20:4(8Z,11Z,14Z,17Z)/24:0) + Carbon dioxide
PS(20:4(8Z,11Z,14Z,17Z)/24:1(15Z)) => PE(20:4(8Z,11Z,14Z,17Z)/24:1(15Z)) + Carbon dioxide
PS(20:5(5Z,8Z,11Z,14Z,17Z)/20:5(5Z,8Z,11Z,14Z,17Z)) => PE(20:5(5Z,8Z,11Z,14Z,17Z)/20:5(5Z,8Z,11Z,14Z,17Z)) + Carbon dioxide
PS(20:5(5Z,8Z,11Z,14Z,17Z)/22:0) => PE(20:5(5Z,8Z,11Z,14Z,17Z)/22:0) + Carbon dioxide
PS(20:5(5Z,8Z,11Z,14Z,17Z)/22:1(13Z)) => PE(20:5(5Z,8Z,11Z,14Z,17Z)/22:1(13Z)) + Carbon dioxide
PS(20:5(5Z,8Z,11Z,14Z,17Z)/22:2(13Z,16Z)) => PE(20:5(5Z,8Z,11Z,14Z,17Z)/22:2(13Z,16Z)) + Carbon dioxide
PS(20:5(5Z,8Z,11Z,14Z,17Z)/22:4(7Z,10Z,13Z,16Z)) => PE(20:5(5Z,8Z,11Z,14Z,17Z)/22:4(7Z,10Z,13Z,16Z)) + Carbon dioxide
PS(20:5(5Z,8Z,11Z,14Z,17Z)/22:5(4Z,7Z,10Z,13Z,16Z)) => PE(20:5(5Z,8Z,11Z,14Z,17Z)/22:5(4Z,7Z,10Z,13Z,16Z)) + Carbon dioxide
PS(20:5(5Z,8Z,11Z,14Z,17Z)/22:5(7Z,10Z,13Z,16Z,19Z)) => PE(20:5(5Z,8Z,11Z,14Z,17Z)/22:5(7Z,10Z,13Z,16Z,19Z)) + Carbon dioxide
PS(20:5(5Z,8Z,11Z,14Z,17Z)/22:6(4Z,7Z,10Z,13Z,16Z,19Z)) => PE(20:5(5Z,8Z,11Z,14Z,17Z)/22:6(4Z,7Z,10Z,13Z,16Z,19Z)) + Carbon dioxide
PS(20:5(5Z,8Z,11Z,14Z,17Z)/24:0) => PE(20:5(5Z,8Z,11Z,14Z,17Z)/24:0) + Carbon dioxide
PS(20:5(5Z,8Z,11Z,14Z,17Z)/24:1(15Z)) => PE(20:5(5Z,8Z,11Z,14Z,17Z)/24:1(15Z)) + Carbon dioxide
PS(22:0/22:0) => PE(22:0/22:0) + Carbon dioxide
PS(22:0/22:1(13Z)) => PE(22:0/22:1(13Z)) + Carbon dioxide
PS(22:0/22:2(13Z,16Z)) => PE(22:0/22:2(13Z,16Z)) + Carbon dioxide
PS(22:0/22:4(7Z,10Z,13Z,16Z)) => PE(22:0/22:4(7Z,10Z,13Z,16Z)) + Carbon dioxide
PS(22:0/22:5(4Z,7Z,10Z,13Z,16Z)) => PE(22:0/22:5(4Z,7Z,10Z,13Z,16Z)) + Carbon dioxide
PS(22:0/22:5(7Z,10Z,13Z,16Z,19Z)) => PE(22:0/22:5(7Z,10Z,13Z,16Z,19Z)) + Carbon dioxide
PS(22:0/22:6(4Z,7Z,10Z,13Z,16Z,19Z)) => PE(22:0/22:6(4Z,7Z,10Z,13Z,16Z,19Z)) + Carbon dioxide
PS(22:0/24:0) => PE(22:0/24:0) + Carbon dioxide
PS(22:0/24:1(15Z)) => PE(22:0/24:1(15Z)) + Carbon dioxide
PS(22:1(13Z)/22:1(13Z)) => PE(22:1(13Z)/22:1(13Z)) + Carbon dioxide
PS(22:1(13Z)/22:2(13Z,16Z)) => PE(22:1(13Z)/22:2(13Z,16Z)) + Carbon dioxide
PS(22:1(13Z)/22:4(7Z,10Z,13Z,16Z)) => PE(22:1(13Z)/22:4(7Z,10Z,13Z,16Z)) + Carbon dioxide
PS(22:1(13Z)/22:5(4Z,7Z,10Z,13Z,16Z)) => PE(22:1(13Z)/22:5(4Z,7Z,10Z,13Z,16Z)) + Carbon dioxide
PS(22:1(13Z)/22:5(7Z,10Z,13Z,16Z,19Z)) => PE(22:1(13Z)/22:5(7Z,10Z,13Z,16Z,19Z)) + Carbon dioxide
PS(22:1(13Z)/22:6(4Z,7Z,10Z,13Z,16Z,19Z)) => PE(22:1(13Z)/22:6(4Z,7Z,10Z,13Z,16Z,19Z)) + Carbon dioxide
PS(22:1(13Z)/24:0) => PE(22:1(13Z)/24:0) + Carbon dioxide
PS(22:1(13Z)/24:1(15Z)) => PE(22:1(13Z)/24:1(15Z)) + Carbon dioxide
PS(22:2(13Z,16Z)/22:2(13Z,16Z)) => PE(22:2(13Z,16Z)/22:2(13Z,16Z)) + Carbon dioxide
PS(22:2(13Z,16Z)/22:4(7Z,10Z,13Z,16Z)) => PE(22:2(13Z,16Z)/22:4(7Z,10Z,13Z,16Z)) + Carbon dioxide
PS(22:2(13Z,16Z)/22:5(4Z,7Z,10Z,13Z,16Z)) => PE(22:2(13Z,16Z)/22:5(4Z,7Z,10Z,13Z,16Z)) + Carbon dioxide
PS(22:2(13Z,16Z)/22:5(7Z,10Z,13Z,16Z,19Z)) => PE(22:2(13Z,16Z)/22:5(7Z,10Z,13Z,16Z,19Z)) + Carbon dioxide
PS(22:2(13Z,16Z)/22:6(4Z,7Z,10Z,13Z,16Z,19Z)) => PE(22:2(13Z,16Z)/22:6(4Z,7Z,10Z,13Z,16Z,19Z)) + Carbon dioxide
PS(22:2(13Z,16Z)/24:0) => PE(22:2(13Z,16Z)/24:0) + Carbon dioxide
PS(22:2(13Z,16Z)/24:1(15Z)) => PE(22:2(13Z,16Z)/24:1(15Z)) + Carbon dioxide
PS(22:4(7Z,10Z,13Z,16Z)/22:4(7Z,10Z,13Z,16Z)) => PE(22:4(7Z,10Z,13Z,16Z)/22:4(7Z,10Z,13Z,16Z)) + Carbon dioxide
PS(22:4(7Z,10Z,13Z,16Z)/22:5(4Z,7Z,10Z,13Z,16Z)) => PE(22:4(7Z,10Z,13Z,16Z)/22:5(4Z,7Z,10Z,13Z,16Z)) + Carbon dioxide
PS(22:4(7Z,10Z,13Z,16Z)/22:5(7Z,10Z,13Z,16Z,19Z)) => PE(22:4(7Z,10Z,13Z,16Z)/22:5(7Z,10Z,13Z,16Z,19Z)) + Carbon dioxide
PS(22:4(7Z,10Z,13Z,16Z)/22:6(4Z,7Z,10Z,13Z,16Z,19Z)) => PE(22:4(7Z,10Z,13Z,16Z)/22:6(4Z,7Z,10Z,13Z,16Z,19Z)) + Carbon dioxide
PS(22:4(7Z,10Z,13Z,16Z)/24:0) => PE(22:4(7Z,10Z,13Z,16Z)/24:0) + Carbon dioxide
PS(22:4(7Z,10Z,13Z,16Z)/24:1(15Z)) => PE(22:4(7Z,10Z,13Z,16Z)/24:1(15Z)) + Carbon dioxide
PS(22:5(4Z,7Z,10Z,13Z,16Z)/22:5(4Z,7Z,10Z,13Z,16Z)) => PE(22:5(4Z,7Z,10Z,13Z,16Z)/22:5(4Z,7Z,10Z,13Z,16Z)) + Carbon dioxide
PS(22:5(4Z,7Z,10Z,13Z,16Z)/22:5(7Z,10Z,13Z,16Z,19Z)) => PE(22:5(4Z,7Z,10Z,13Z,16Z)/22:5(7Z,10Z,13Z,16Z,19Z)) + Carbon dioxide
PS(22:5(4Z,7Z,10Z,13Z,16Z)/22:6(4Z,7Z,10Z,13Z,16Z,19Z)) => PE(22:5(4Z,7Z,10Z,13Z,16Z)/22:6(4Z,7Z,10Z,13Z,16Z,19Z)) + Carbon dioxide
PS(22:5(4Z,7Z,10Z,13Z,16Z)/24:0) => PE(22:5(4Z,7Z,10Z,13Z,16Z)/24:0) + Carbon dioxide
PS(22:5(4Z,7Z,10Z,13Z,16Z)/24:1(15Z)) => PE(22:5(4Z,7Z,10Z,13Z,16Z)/24:1(15Z)) + Carbon dioxide
PS(22:5(7Z,10Z,13Z,16Z,19Z)/22:5(7Z,10Z,13Z,16Z,19Z)) => PE(22:5(7Z,10Z,13Z,16Z,19Z)/22:5(7Z,10Z,13Z,16Z,19Z)) + Carbon dioxide
PS(22:5(7Z,10Z,13Z,16Z,19Z)/22:6(4Z,7Z,10Z,13Z,16Z,19Z)) => PE(22:5(7Z,10Z,13Z,16Z,19Z)/22:6(4Z,7Z,10Z,13Z,16Z,19Z)) + Carbon dioxide
PS(22:5(7Z,10Z,13Z,16Z,19Z)/24:0) => PE(22:5(7Z,10Z,13Z,16Z,19Z)/24:0) + Carbon dioxide
PS(22:5(7Z,10Z,13Z,16Z,19Z)/24:1(15Z)) => PE(22:5(7Z,10Z,13Z,16Z,19Z)/24:1(15Z)) + Carbon dioxide
PS(22:6(4Z,7Z,10Z,13Z,16Z,19Z)/22:6(4Z,7Z,10Z,13Z,16Z,19Z)) => PE(22:6(4Z,7Z,10Z,13Z,16Z,19Z)/22:6(4Z,7Z,10Z,13Z,16Z,19Z)) + Carbon dioxide
PS(22:6(4Z,7Z,10Z,13Z,16Z,19Z)/24:0) => PE(22:6(4Z,7Z,10Z,13Z,16Z,19Z)/24:0) + Carbon dioxide
PS(22:6(4Z,7Z,10Z,13Z,16Z,19Z)/24:1(15Z)) => PE(22:6(4Z,7Z,10Z,13Z,16Z,19Z)/24:1(15Z)) + Carbon dioxide
PS(24:0/24:0) => PE(24:0/24:0) + Carbon dioxide
PS(24:0/24:1(15Z)) => PE(24:0/24:1(15Z)) + Carbon dioxide
PS(24:1(15Z)/24:1(15Z)) => PE(24:1(15Z)/24:1(15Z)) + Carbon dioxide

Function:
Catalyzes the formation of phosphatidylethanolamine (PtdEtn) from phosphatidylserine (PtdSer). Plays a central role in phospholipid metabolism and in the interorganelle trafficking of phosphatidylserine.